# Histidine metabolism - Candidatus Bathyarchaeota archaeon BA1
KEGG pathway barc00340
Organism: Candidatus Bathyarchaeota archaeon BA1 (Prokaryotes > Archaea > Bathyarchaeota > unclassified Bathyarchaeota)
Derived from the reference map by orthology, which does not show that the pathway is active here.
Only part of this genome's gene assignments is listed here.
Class: Metabolism > Amino acid metabolism

Histidine degradation, histidine => N-formiminoglutamate => glutamate (module M00045, complete in this genome):
(1) L-Histidine => Urocanate. L-Histidine <=> Urocanate + Ammonia (R01168, EC 4.3.1.3). Catalysed by histidine ammonia-lyase: AOA65_0380.
(2) Urocanate => 4-Imidazolone-5-propanoate. 4-Imidazolone-5-propanoate <=> Urocanate + H2O (R02914, EC 4.2.1.49). Catalysed by urocanate hydratase: AOA65_0376.
(3) 4-Imidazolone-5-propanoate => N-Formimino-L-glutamate. 4-Imidazolone-5-propanoate + H2O <=> N-Formimino-L-glutamate (R02288, EC 3.5.2.7). Catalysed by imidazolonepropionase: AOA65_0375.
(4) N-Formimino-L-glutamate => N-Formyl-L-glutamate. Reaction R02286.
(5) N-Formyl-L-glutamate => L-Glutamate. Reaction R00525.
* Alternative to steps 4-5: N-Formimino-L-glutamate <=> L-Glutamate. 5-Formiminotetrahydrofolate + L-Glutamate <=> Tetrahydrofolate + N-Formimino-L-glutamate (R02287, EC 2.1.2.5). Catalysed by glutamate formiminotransferase / 5-formyltetrahydrofolate cyclo-ligase: AOA65_0374.

Modules complete in this genome:
* Histidine degradation, histidine => N-formiminoglutamate => glutamate (M00045)
